Organism: Escherichia coli DH1
Category: Metabolite Pathway / Metabolic
Propagated by homology from SMP0001000

## Description
Histidine biosynthesis starts with a product of PRPP biosynthesis pathway, phosphoribosyl pyrophosphate which interacts with a hydrogen ion through an ATP phosphoribosyltransferase resulting in an pyrophosphate and a phosphoribosyl-ATP. The phosphoribosyl-ATP interacts with water through a phosphoribosyl-AMP cyclohydrolase / phosphoribosyl-ATP pyrophosphatase resulting in the release of pyrophosphate, hydrogen ion and a phosphoribosyl-AMP. The same enzyme proceeds to interact with phosphoribosyl-AMP and water resulting in a 1-(5'-Phosphoribosyl)-5-amino-4-imidazolecarboxamide. The product is then isomerized by a N-(5'-phospho-L-ribosyl-formimino)-5-amino-1-(5'-phosphoribosyl)-4-imidazolecarboxamide isomerase resulting in a PhosphoribosylformiminoAICAR-phosphate, which reacts with L-glutamine through an imidazole glycerol phosphate synthase resulting in a L-glutamic acid, hydrogen ion, 5-aminoimidazole-4-carboxamide and a D-erythro-imidazole-glycerol-phosphate. D-erythro-imidazole-glycerol-phosphate reacts with a imidazoleglycerol-phosphate dehydratase / histidinol-phosphatase, dehydrating the compound and resulting in a imidazole acetol-phosphate. Next, imidazole acetol-phosphate reacts with L-glutamic acid through a histidinol-phosphate aminotransferase, releasing oxoglutaric acid and L-histidinol-phosphate. The latter compound interacts with water and a imidazoleglycerol-phosphate dehydratase / histidinol-phosphatase resulting in L-histidinol and phosphate. L-histidinol interacts with a NAD-driven histidinol dehydrogenase resulting in a Histidinal. Histidinal in turn reacts with water in a NAD driven histidinal dehydrogenase resulting in L-Histidine. L-Histidine then represses ATP phosphoribosyltransferase, regulation its own biosynthesis.

## References
PMID 3062174, PMID 8201624, PMID 9097040, PMID 3018428, PMID 9278503, PMID 3007936, PMID 2999081, PMID 2194167

Pathway: Secondary Metabolites: Histidine Biosynthesis (SMP0465596)